Cardiolipin Biosynthesis CL(18:2(9Z,12Z)/18:2(9Z,12Z)/18:2(9Z,12Z)/18:2(9Z,12Z)) (SMP0673905)

Organism: Pseudomonas aeruginosa (strain ATCC 15692 / PAO1 / 1C / PRS 101 / LMG 12228)
Category: Metabolite Pathway / Metabolic
Propagated by homology from SMP0641529

Description
Phospholipids are membrane components in E. coli. The major phospholipids of E. coli are phosphatidylethanolamine, phosphatidylglycerol, and cardiolipin. All phospholipids contain sn-glycerol-3-phosphate esterified with fatty acids at the sn-1 and sn-2 positions. The reaction starts from a glycerone phosphate (dihydroxyacetone phosphate) produced in glycolysis. The glycerone phosphate is transformed into an sn-glycerol 3-phosphate (glycerol 3 phosphate) by NADPH-driven glycerol-3-phosphate dehydrogenase. sn-Glycerol 3-phosphate is transformed to a 1-acyl-sn-glycerol 3-phosphate (lysophosphatidic acid). This can be achieved by an sn-glycerol-3-phosphate acyltransferase that interacts either with a long-chain acyl-CoA or with an acyl-[acp]. The 1-acyl-sn-glycerol 3-phosphate is transformed into a 1,2-diacyl-sn-glycerol 3-phosphate (phosphatidic acid) through a 1-acylglycerol-3-phosphate O-acyltransferase. This compound is then converted into a CPD-diacylglycerol through a CTP phosphatidate cytididyltransferase. CPD-diacylglycerol can be transformed either into an L-1-phosphatidylserine or an L-1-phosphatidylglycerol-phosphate through a phosphatidylserine synthase or a phosphatidylglycerophosphate synthase, respectively. The L-1-phosphatidylserine transforms into L-1-phosphatidylethanolamine through a phosphatidylserine decarboxylase. On the other hand, L-1-phosphatidylglycerol-phosphate gets transformed into an L-1-phosphatidyl-glycerol through a phosphatidylglycerophosphatase. These 2 products combine to produce a cardiolipin and an ethanolamine. The L-1 phosphatidyl-glycerol can also interact with cardiolipin synthase resulting in a glycerol and a cardiolipin.